# Flagellar assembly - Brevundimonas sp. SGAir0440
KEGG pathway brev02040
Organism: Brevundimonas sp. SGAir0440 (Prokaryotes > Bacteria > Alphaproteobacteria > Brevundimonas)
Projected from a reference pathway through KEGG orthologs, so not all of it need apply to this organism.
Class: Cellular Processes > Cell motility

Genes:
  fliE (E7T10_14780): flagellar hook-basal body complex protein FliE [K02408]
  fliF (E7T10_06015): flagellar M-ring protein FliF [K02409]
  fliG (E7T10_06020): flagellar motor switch protein FliG [K02410]
  E7T10_06025: flagellar assembly protein FlbE [K02411]
  fliI (E7T10_05490): flagellar protein export ATPase FliI [K02412; EC 7.4.2.8]
  E7T10_05485: flagellar export protein FliJ [K02413]
  E7T10_07155: flagellar hook-length control protein FliK [K02414]
  E7T10_06180: flagellar basal body protein FliL [K02415]
  fliM (E7T10_06185): flagellar motor switch protein FliM [K02416]
  fliN (E7T10_06030): flagellar motor switch protein FliN [K02417]
  fliN (E7T10_08525): flagellar motor switch protein FliN [K02417]
  E7T10_14795: hypothetical protein [K02418]
  fliP (E7T10_14800): flagellar type III secretion system pore protein FliP [K02419]
  fliQ (E7T10_00150): flagellar biosynthesis protein FliQ [K02420]
  fliR (E7T10_00145): flagellar type III secretion system protein FliR [K02421]
  flhA (E7T10_06045): flagellar biosynthesis protein FlhA [K02400]
  flhB (E7T10_00140): flagellar biosynthesis protein FlhB [K02401]
  E7T10_06165: flagella basal body P-ring formation protein FlgA [K02386]
  flgB (E7T10_14790): flagellar basal body rod protein FlgB [K02387]
  flgC (E7T10_14785): flagellar basal body rod protein FlgC [K02388]
  E7T10_07150: flagellar hook capping protein [K02389]
  E7T10_07145: flagellar hook-basal body complex protein [K02390]
  flgF (E7T10_06175): flagellar basal-body rod protein FlgF [K02391]
  flgG (E7T10_06170): flagellar basal-body rod protein FlgG [K02392]
  E7T10_06160: flagellar basal body L-ring protein FlgH [K02393]
  E7T10_07240: flagellar basal body P-ring protein FlgI [K02394]
  E7T10_07235: rod-binding protein [K02395]
  flgK (E7T10_07160): flagellar hook-associated protein FlgK [K02396]
  E7T10_07165: hypothetical protein [K02397]
  E7T10_12545: flagellin [K02406]
  E7T10_12555: flagellin [K02406]
  E7T10_12560: flagellin [K02406]
  E7T10_12565: flagellin [K02406]
  motA (E7T10_00045): flagellar motor stator protein MotA [K02556]
  E7T10_09445: chemotaxis protein MotB [K02557]
  rpoD (E7T10_05155): RNA polymerase sigma factor RpoD [K03086]
  rpoN (E7T10_14735): RNA polymerase factor sigma-54 [K03092]
  E7T10_06035: sigma-54-dependent Fis family transcriptional regulator [K10943]
